One subsystem of 160491.19 (emmamglass/Bacterial_Pathogens_GENRE_Database), a genome-scale metabolic model of Streptococcus pyogenes str. Manfredo: 7 reactions and 5 genes.
The model file names no subsystems; reactions are grouped by the subsystem or pathway that their identifiers have in BiGG, VMH, KEGG or MetaCyc, so a group may be only a fragment of its pathway.
The model names genes by KEGG entries, such as hpaz:K756_11830. These are probably homologs, not this organism's own genes.

1. (5-Glutamyl)-peptide:amino-acid 5-glutamyltransferase, EC 2.3.2.2
   R-S-Glutathione + H2O ⇌ R-S-Cysteinylglycine + L-Glutamate  (cytosol)
   Genes: hpaz:K756_11830

2. Glutathione Gamma-Glutamylaminopeptidase, EC 2.3.2.2, 3.4.19.13
   H2O + GSH ⇌ L-Glutamate + Cys-Gly  (cytosol)
   Genes: hpaz:K756_11830

3. L-cysteinylglycine dipeptidase, EC 3.4.11.1, 3.4.11.2, 3.4.11.23
   Cys-Gly + H2O ⇌ Glycine + L-Cysteine  (cytosol)
   Genes: spf:SpyM50849

4. Cytosol Aminopeptidase, EC 3.4.11.1, 3.4.11.2, 3.4.11.23
   R-S-Cysteinylglycine + H2O ⇌ R-S-Alanine + Glycine  (cytosol)
   Genes: spf:SpyM50849

5. Glutathione:L-Amino-Acid 5-Glutamyltransferase, EC 2.3.2.2
   GSH + L-Amino acid ⇌ (5-L-Glutamyl)-L-amino acid + Cys-Gly  (cytosol)
   Genes: hpaz:K756_11830

6. GLUTATHIONE PEROXIDASE 6, EC 1.11.1.9
   H2O2 + 2 GSH → 2 H2O + Oxidized glutathione  (cytosol)
   Genes: hdn:Hden_1961 or spf:SpyM51360

7. Glutathione Reductase (Nadph), EC 1.6.4.2, 1.8.1.7
   NADPH + H+ + Oxidized glutathione ⇌ NADP + 2 GSH  (cytosol)
   Genes: spf:SpyM51180

Subsystem: Glutathione metabolism